# NAD Phosphorylation and Dephosphorylation (SMP0359594)

Organism: Escherichia coli IAI39
Category: Metabolite Pathway / Metabolic
Propagated by homology from SMP0002093

## Description
NAD kinase is required for converting NAD to NADP in various organisms such as groups of archaea, eubacteria and eukaryotes. For example, NAD kinase has shown its important role for the growth in Salmonella enterica and the importance in E.coli. NADP can be converted back to NAD via facilitation of alkaline phosphatase with water (hydroxylation).

## References
PMID 11488932, PMID 3025169, PMID 15855156, PMID 3045828, PMID 2345142, PMID 6273802, PMID 3525165, PMID 1633824, PMID 9097039